Alternate Carbon Metabolism in Rikenella microfusus DSM 15922
Subsystem of EMBL GEMs Rikenella microfusus DSM 15922, a genome-scale metabolic model of Rikenella microfusus DSM 15922. It holds 65 reactions and 49 genes.
The model file names no subsystems; reactions are grouped by the subsystem or pathway that their identifiers have in BiGG, VMH, KEGG or MetaCyc, so a group may be only a fragment of its pathway.

reaction | equation | compartment | EC | gene rule | PMID
12PPDt: S-Propane-1,2-diol facilitated transport | (S)-Propane-1,2-diol [extracellular space] <=> (S)-Propane-1,2-diol [cytosol] | several | - | - | -
LCARS: Lacaldehyde reductase (S-propane-1,2-diol forming) | H+ + L-Lactaldehyde + Nicotinamide adenine dinucleotide - reduced <=> (S)-Propane-1,2-diol + Nicotinamide adenine dinucleotide | cytosol | 1.1.1.77 | RIKMI_RS0111250 or RIKMI_RS0111410 | -
5DGLCNR: 5-dehydro-D-gluconate reductase | 5-Dehydro-D-gluconate + H+ + Nicotinamide adenine dinucleotide phosphate - reduced <=> D-Gluconate + Nicotinamide adenine dinucleotide phosphate | cytosol | 1.1.1.69 | RIKMI_RS0111205 | -
A5PISO: Arabinose-5-phosphate isomerase | D-Ribulose 5-phosphate <=> D-Arabinose 5-phosphate | cytosol | 5.3.1.13 | WP_027291029.1 | -
ACM6PH: N-acetylmuramate 6-phosphate hydrolase | N-acetylmuramate 6-phosphate + H2O => N-Acetyl-D-glucosamine 6-phosphate + D-Lactate | cytosol | 4.2.1.126 | - | -
AMANAPEr: N-acetylmannosamine 6-phosphate epimerase | N-Acetyl-D-mannosamine 6-phosphate <=> N-Acetyl-D-glucosamine 6-phosphate | cytosol | 5.1.3.9 | - | -
ALCD1: Alcohol dehydrogenase (methanol) | Methanol + Nicotinamide adenine dinucleotide <=> Formaldehyde + H+ + Nicotinamide adenine dinucleotide - reduced | cytosol | 1.1.1.244 | RIKMI_RS0110770 | -
ALCD19: Alcohol dehydrogenase (glycerol) | D-Glyceraldehyde + H+ + Nicotinamide adenine dinucleotide - reduced <=> Glycerol + Nicotinamide adenine dinucleotide | cytosol | 1.1.1.72 | - | -
GLYK: Glycerol kinase | ATP + Glycerol => ADP + Glycerol 3-phosphate + H+ | cytosol | 2.7.1.30 | glpK | -
G3PD2: Glycerol-3-phosphate dehydrogenase (NADP) | Glycerol 3-phosphate + Nicotinamide adenine dinucleotide phosphate <=> Dihydroxyacetone phosphate + H+ + Nicotinamide adenine dinucleotide phosphate - reduced | cytosol | 1.1.1.94 | RIKMI_RS0102680 | -
ALKP: Alkaline phosphatase | Dihydroxyacetone phosphate + H2O => Dihydroxyacetone + Phosphate | cytosol | 3.1.3.2 | RIKMI_RS0108330 | -
TGBPA: Tagatose-bisphosphate aldolase | D-Tagatose 1,6-biphosphate <=> Dihydroxyacetone phosphate + Glyceraldehyde 3-phosphate | cytosol | 4.1.2.40 | - | -
G3PT: Glycerol-3-phosphatase | Glycerol 3-phosphate + H2O => Glycerol + Phosphate | cytosol | 3.1.3.21 | RIKMI_RS0101620 | -
ALTRH: Altronate hydrolase | D-Altronate => 2-Dehydro-3-deoxy-D-gluconate + H2O | cytosol | 4.2.1.7 | - | -
DDGLK: 2-dehydro-3-deoxygluconokinase | 2-Dehydro-3-deoxy-D-gluconate + ATP => 2-Dehydro-3-deoxy-D-gluconate 6-phosphate + ADP + H+ | cytosol | 2.7.1.45 | RIKMI_RS0111195 | -
AMANK: N-acetyl-D-mannosamine kinase | N-Acetyl-D-mannosamine + ATP => N-Acetyl-D-mannosamine 6-phosphate + ADP + H+ | cytosol | 2.7.1.60 | - | -
ARABDI: L-fucose isomerase | D Arabinose <=> D-Ribulose | cytosol | 5.3.1.3 | mutS | -
CDGUNPD: 3,5-cyclic-nucleotide phosphodiesterase | H2O + Cyclic diguanosine monophosphate => H+ + 5-Phosphoguanylyl(3->5)guanosine | cytosol | - | RIKMI_RS0107325 or RIKMI_RS0109150 | -
DHEDAA: 2,4-dihydroxyhept-2-ene-1,7-dioic acid aldolase | 2,4-Dihydroxyhept-2-enedioate => Pyruvate + Succinic semialdehyde | cytosol | 4.1.2.52 | - | -
DTARTD: D(-)-tartrate dehydratase | D-tartrate => H2O + Oxaloacetate | cytosol | 4.2.1.81 | RIKMI_RS0104150 | -
FAO4: Fatty acid oxidation (Butanoyl-CoA ) | Butanoyl-CoA + Flavin adenine dinucleotide oxidized + H2O + Nicotinamide adenine dinucleotide => Acetoacetyl-CoA + Flavin adenine dinucleotide reduced + H+ + Nicotinamide adenine dinucleotide - reduced | cytosol | - | - | -
FRUK: Fructose-1-phosphate kinase | ATP + D-Fructose 1-phosphate => ADP + D-Fructose 1,6-bisphosphate + H+ | cytosol | 2.7.1.56 | - | -
G6PDA: Glucosamine-6-phosphate deaminase | D-Glucosamine 6-phosphate + H2O => D-Fructose 6-phosphate + Ammonium | cytosol | 3.5.99.6 | nagB or RIKMI_RS0112140 | -
MAN6PI: Mannose-6-phosphate isomerase | D-Mannose 6-phosphate <=> D-Fructose 6-phosphate | cytosol | 5.3.1.8 | RIKMI_RS0108675 or RIKMI_RS13865 | -
GALM2pp: Aldose-1-epimerase | Beta D-Galactose => D-Galactose | periplasm | 5.1.3.3 | RIKMI_RS0103840 | -
GALS3: A-galactosidase (melibiose) | H2O + Melibiose => D-Galactose + D-Glucose | cytosol | 3.2.1.22 | RIKMI_RS0100620 | -
GALKr: Galactokinase | ATP + D-Galactose <=> ADP + Alpha-D-Galactose 1-phosphate + H+ | cytosol | 2.7.1.6 | galK | -
UGLT: UDPglucose--hexose-1-phosphate uridylyltransferase | Alpha-D-Galactose 1-phosphate + UDPglucose <=> D-Glucose 1-phosphate + UDPgalactose | cytosol | 2.7.7.12 | - | -
PGMT: Phosphoglucomutase | D-Glucose 1-phosphate <=> D-Glucose 6-phosphate | cytosol | 5.4.2.5 | RIKMI_RS0101790 or gpmI | -
TRE6PS: Alpha,alpha-trehalose-phosphate synthase (UDP-forming) | D-Glucose 6-phosphate + UDPglucose => H+ + Alpha,alpha'-Trehalose 6-phosphate + UDP | cytosol | 2.4.1.15 | - | -
TRE6PH: Trehalose-6-phosphate hydrolase | H2O + Alpha,alpha'-Trehalose 6-phosphate => D-Glucose 6-phosphate + D-Glucose | cytosol | 3.2.1.93 | RIKMI_RS14130 or WP_084135157.1 | -
UDPG4E: UDPglucose 4-epimerase | UDPglucose <=> UDPgalactose | cytosol | 5.1.3.2 | galE or RIKMI_RS0109110 | -
GLTPD: Galactitol-1-phosphate dehydrogenase | Galactitol 1-phosphate + Nicotinamide adenine dinucleotide <=> H+ + Nicotinamide adenine dinucleotide - reduced + D-Tagatose 6-phosphate | cytosol | 1.1.1.251, 1.1.1. | - | -
PFK_2: Phosphofructokinase | ATP + D-Tagatose 6-phosphate => ADP + H+ + D-Tagatose 1,6-biphosphate | cytosol | 2.7.1.56 | RIKMI_RS0100945 | -
GUI1: Glucuronate isomerase (D-glucuronate) | D-Glucuronate <=> D-Fructuronate | cytosol | 5.3.1.12 | uxaC | -
MANAO: Mannonate oxidoreductase | D-Mannonate + Nicotinamide adenine dinucleotide <=> D-Fructuronate + H+ + Nicotinamide adenine dinucleotide - reduced | cytosol | 1.1.1.57 | - | -
GUI2: Glucuronate isomerase (D-galacturonate) | D-Galacturonate <=> D-Tagaturonate | cytosol | 5.3.1.12 | uxaC | -
TAGURr: Tagaturonate reductase | D-Altronate + Nicotinamide adenine dinucleotide <=> H+ + Nicotinamide adenine dinucleotide - reduced + D-Tagaturonate | cytosol | 1.1.1.58 | - | -
HPYRRx: Hydroxypyruvate reductase (NADH) | H+ + Hydroxypyruvate + Nicotinamide adenine dinucleotide - reduced => (R)-Glycerate + Nicotinamide adenine dinucleotide | cytosol | 1.1.1.81 | RIKMI_RS0103620 or RIKMI_RS0108905 | -
IDOND: L-idonate 5-dehydrogenase | 5-Dehydro-D-gluconate + H+ + Nicotinamide adenine dinucleotide - reduced <=> L-Idonate + Nicotinamide adenine dinucleotide | cytosol | 1.1.1.366 | - | -
INOSR: Ketoinositol reductase | Myo-Inositol + Nicotinamide adenine dinucleotide phosphate <=> H+ + Nicotinamide adenine dinucleotide phosphate - reduced + 2-Inosose | cytosol | - | RIKMI_RS13680 | -
LACZ: B-galactosidase | H2O + Lactose => D-Galactose + D-Glucose | cytosol | 3.2.1.23 | lacZ or RIKMI_RS0106475 or RIKMI_RS0110810 or RIKMI_RS0111540 or RIKMI_RS13170 | -
LACZpp: B-galactosidase | H2O + Lactose => D-Galactose + D-Glucose | periplasm | 3.2.1.23 | RIKMI_RS13170 | -
MMM: Methylmalonyl-CoA mutase | Succinyl-CoA => (S)-Methylmalonyl-CoA | cytosol | - | scpA | -
MMCD: Methylmalonyl-CoA decarboxylase | H+ + (S)-Methylmalonyl-CoA => CO2 + Propanoyl-CoA | cytosol | 4.1.1.9 | - | -
POR3b: Pyruvate synthase | 2-Oxobutanoate + Coenzyme A + Ferredoxin (oxidized form 4:2) <=> CO2 + H+ + Propanoyl-CoA + Ferredoxin (reduced form 4:2) | cytosol | - | - | -
PTA2: Phosphate acetyltransferase | Phosphate + Propanoyl-CoA => Coenzyme A + Propanoyl phosphate | cytosol | 2.3.1.8 | pta | -
PPAKr: Propionate kinase | ADP + Propanoyl phosphate <=> ATP + Propionate (n-C3:0) | cytosol | 2.7.2.15 | RIKMI_RS0101020 | -
ACCOAL: Acetate-CoA ligase (ADP-forming) | ATP + Coenzyme A + Propionate (n-C3:0) => ADP + Phosphate + Propanoyl-CoA | cytosol | 6.2.1.13 | - | -
MME: Methylmalonyl-CoA epimerase | (R)-Methylmalonyl-CoA <=> (S)-Methylmalonyl-CoA | cytosol | 5.1.99.1 | mce | -
MMM2: Methylmalonyl-CoA mutase | Succinyl-CoA => (R)-Methylmalonyl-CoA | cytosol | 5.4.99.2 | scpA or (scpA and RIKMI_RS0104830) | -
MNNH: D-mannonate hydrolyase | D-Mannonate => 2-Dehydro-3-deoxy-D-gluconate + H2O | cytosol | 4.2.1.8 | uxuA | -
MTI: Maltose trehalose isomerase | Trehalose <=> Maltose | cytosol | 5.4.99.16 | RIKMI_RS14130 or WP_084135157.1 | -
PGLYCP: Phosphoglycolate phosphatase | 2-Phosphoglycolate + H2O => Glycolate + Phosphate | cytosol | 3.1.3.18 | phnX or WP_084135172.1 | -
PMANM: Phosphomannomutase | D-Mannose 1-phosphate <=> D-Mannose 6-phosphate | cytosol | 5.4.2.8 | glmM or RIKMI_RS0112255 | -
MN6PP: Mannose 6-phosphate phosphatase | H2O + D-Mannose 6-phosphate => D-Mannose + Phosphate | cytosol | - | RIKMI_RS0101620 | -
HEX4: Hexokinase (D-mannose:ATP) | ATP + D-Mannose => ADP + H+ + D-Mannose 6-phosphate | cytosol | 2.7.1.7 | - | -
PPM2: Phosphopentomutase 2 (deoxyribose) | 2-Deoxy-D-ribose 1-phosphate <=> 2-Deoxy-D-ribose 5-phosphate | cytosol | 5.4.2.7 | - | -
DRPA: Deoxyribose-phosphate aldolase | 2-Deoxy-D-ribose 5-phosphate => Acetaldehyde + Glyceraldehyde 3-phosphate | cytosol | 4.1.2.4 | deoC | -
ALDD2x: Aldehyde dehydrogenase (acetaldehyde, NAD) | Acetaldehyde + H2O + Nicotinamide adenine dinucleotide => Acetate + 2 H+ + Nicotinamide adenine dinucleotide - reduced | cytosol | 1.2.1.5 | RIKMI_RS0111250 | -
TREH: Alpha,alpha-trehalase | H2O + Trehalose => 2 D-Glucose | cytosol | 3.2.1.28 | - | -
XYLI1: Xylose isomerase | D-Xylose <=> D-Xylulose | cytosol | 5.3.1.5 | - | -
XYLK: Xylulokinase | ATP + D-Xylulose => ADP + H+ + D-Xylulose 5-phosphate | cytosol | 2.7.1.17 | - | -
R5PP: Ribose 5-phosphate phosphatase | H2O + Alpha-D-Ribose 5-phosphate => Phosphate + D-Ribose | cytosol | - | RIKMI_RS0101620 | -
RBK: Ribokinase | ATP + D-Ribose => ADP + H+ + Alpha-D-Ribose 5-phosphate | cytosol | 2.7.1.15 | RIKMI_RS0111285 | -